Pathway: Biosynthesis of nucleotide sugars - Deinococcus radiodurans
KEGG pathway dra01250
Organism: Deinococcus radiodurans (Prokaryotes > Bacteria > Deinococcota > Deinococcus)
Projected from a reference pathway through KEGG orthologs, so not all of it need apply to this organism.
Class: Pathway map

UDP-MurNAc biosynthesis, Fru-6P => UDP-MurNAc (module M00995, complete in this genome)
1) D-Fructose 6-phosphate => D-Glucosamine 6-phosphate. L-Glutamine + D-Fructose 6-phosphate <=> L-Glutamate + D-Glucosamine 6-phosphate (R00768, EC 2.6.1.16). Catalysed by glutamine---fructose-6-phosphate transaminase (isomerizing): DR_0302, DR_A0154.
2) D-Glucosamine 6-phosphate => alpha-D-Glucosamine 1-phosphate. alpha-D-Glucosamine 1-phosphate <=> D-Glucosamine 6-phosphate (R02060, EC 5.4.2.10). Catalysed by phosphoglucosamine mutase: glmM (DR_2071).
3) alpha-D-Glucosamine 1-phosphate => N-Acetyl-alpha-D-glucosamine 1-phosphate. Acetyl-CoA + alpha-D-Glucosamine 1-phosphate <=> CoA + N-Acetyl-alpha-D-glucosamine 1-phosphate (R05332, EC 2.3.1.157). Catalysed by bifunctional UDP-N-acetylglucosamine pyrophosphorylase / glucosamine-1-phosphate N-acetyltransferase: glmU (DR_0808).
4) N-Acetyl-alpha-D-glucosamine 1-phosphate => UDP-N-acetyl-alpha-D-glucosamine. UTP + N-Acetyl-alpha-D-glucosamine 1-phosphate <=> Diphosphate + UDP-N-acetyl-alpha-D-glucosamine (R00416, EC 2.7.7.23). Catalysed by bifunctional UDP-N-acetylglucosamine pyrophosphorylase / glucosamine-1-phosphate N-acetyltransferase: glmU.
5) UDP-N-acetyl-alpha-D-glucosamine => UDP-N-acetyl-3-(1-carboxyvinyl)-D-glucosamine. Phosphoenolpyruvate + UDP-N-acetyl-alpha-D-glucosamine <=> UDP-N-acetyl-3-(1-carboxyvinyl)-D-glucosamine + Orthophosphate (R00660, EC 2.5.1.7). Catalysed by UDP-N-acetylglucosamine 1-carboxyvinyltransferase: DR_1123.
6) UDP-N-acetyl-3-(1-carboxyvinyl)-D-glucosamine => UDP-N-acetylmuramate. UDP-N-acetylmuramate + NAD+ <=> UDP-N-acetyl-3-(1-carboxyvinyl)-D-glucosamine + NADH + H+ (R03191, EC 1.3.1.98). Catalysed by UDP-N-acetylmuramate dehydrogenase: DR_0628. Alternatively: UDP-N-acetylmuramate + NADP+ <=> UDP-N-acetyl-3-(1-carboxyvinyl)-D-glucosamine + NADPH + H+ (R03192, EC 1.3.1.98). Catalysed by UDP-N-acetylmuramate dehydrogenase: DR_0628.

dTDP-L-Rha biosynthesis, Glc-1P => dTDP-L-Rha (module M00793, complete in this genome)
1) D-Glucose 1-phosphate => dTDP-glucose. dTTP + D-Glucose 1-phosphate <=> Diphosphate + dTDP-glucose (R02328, EC 2.7.7.24). Catalysed by glucose-1-phosphate thymidylyltransferase: DR_A0031, DR_A0042.
2) dTDP-glucose => dTDP-4-oxo-6-deoxy-D-glucose. dTDP-glucose <=> dTDP-4-oxo-6-deoxy-D-glucose + H2O (R06513, EC 4.2.1.46). Catalysed by dTDP-glucose 4,6-dehydratase: DR_A0041.
3) dTDP-4-oxo-6-deoxy-D-glucose <=> dTDP-4-dehydro-beta-L-rhamnose (R06514, EC 5.1.3.13). Catalysed by dTDP-4-dehydrorhamnose 3,5-epimerase: DR_A0043.
4) dTDP-4-dehydro-beta-L-rhamnose => dTDP-L-rhamnose. dTDP-L-rhamnose + NADP+ <=> dTDP-4-dehydro-beta-L-rhamnose + NADPH + H+ (R02777, EC 1.1.1.133). Catalysed by dTDP-4-dehydrorhamnose reductase: DR_A0044.

UDP-Galf biosynthesis, UDP-Glc => UDP-Galf (module M01004, complete in this genome)
1) UDP-glucose <=> UDP-alpha-D-galactose (R00291, EC 5.1.3.2). Catalysed by UDP-glucose 4-epimerase: DR_0711, DR_2202.
2) UDP-alpha-D-galactose <=> UDP-alpha-D-galactofuranose (R00505, EC 5.4.99.9). Catalysed by UDP-galactopyranose mutase: DR_A0367.

UDP-Glc biosynthesis, Glc => UDP-Glc (module M00549, partly present)
1) alpha-D-Glucose => alpha-D-Glucose 6-phosphate. ATP + alpha-D-Glucose <=> ADP + alpha-D-Glucose 6-phosphate (R01786, EC 2.7.1.2). Catalysed by glucokinase: DR_2296. Alternatively: Polyphosphate + alpha-D-Glucose <=> Polyphosphate + alpha-D-Glucose 6-phosphate (R02189, EC 2.7.1.63). Catalysed by polyphosphate glucokinase: DR_0823.
2) alpha-D-Glucose 6-phosphate => D-Glucose 1-phosphate. D-Glucose 1-phosphate <=> alpha-D-Glucose 6-phosphate (R00959, EC 5.4.2.2). Catalysed by phosphoglucomutase: pgm (DR_0303).
3) D-Glucose 1-phosphate => UDP-glucose. Reaction R00289. No gene is listed for this step.

GDP-Man biosynthesis, Fru-6P => GDP-Man (module M01000, partly present)
1) D-Fructose 6-phosphate <=> D-Mannose 6-phosphate. D-Mannose 6-phosphate <=> D-Fructose 6-phosphate (R00772, EC 5.3.1.8). Catalysed by mannose-6-phosphate isomerase: DR_A0048.
2) D-Mannose 6-phosphate => D-Mannose 1-phosphate. Reaction R01818. No gene is listed for this step.
3) D-Mannose 1-phosphate => GDP-mannose. GTP + D-Mannose 1-phosphate <=> Diphosphate + GDP-mannose (R00885, EC 2.7.7.13). Catalysed by mannose-1-phosphate guanylyltransferase: DR_0710; mannose-1-phosphate guanylyltransferase: DR_A0032.

Further reactions
  UDP-N-acetyl-alpha-D-glucosamine <=> UDP-N-acetyl-D-mannosamine (R00420, EC 5.1.3.14). Catalysed by UDP-N-acetylglucosamine 2-epimerase (non-hydrolysing): DR_1561.
  D-Glucose 1-phosphate => ADP-glucose. ATP + D-Glucose 1-phosphate <=> Diphosphate + ADP-glucose (R00948, EC 2.7.7.27). Catalysed by glucose-1-phosphate adenylyltransferase: DR_1689, DR_1824.
  alpha-D-Glucose 6-phosphate <=> D-Fructose 6-phosphate (R13199, EC 5.3.1.9). Catalysed by glucose-6-phosphate isomerase: pgi (DR_1742).
  UDP-L-arabinose <=> UDP-L-arabinofuranose (R09009, EC 5.4.99.9). Catalysed by UDP-galactopyranose mutase: DR_A0367.
  D-Fructose => D-Fructose 6-phosphate. ATP + D-Fructose <=> ADP + D-Fructose 6-phosphate (R00760, EC 2.7.1.4). Catalysed by fructokinase: DR_0728.

Modules complete in this genome
  dTDP-L-Rha biosynthesis, Glc-1P => dTDP-L-Rha (M00793)
  UDP-GlcNAc biosynthesis, prokaryotes, Fru-6P => UDP-GlcNAc (M00909)
  UDP-MurNAc biosynthesis, Fru-6P => UDP-MurNAc (M00995)
  UDP-Galf biosynthesis, UDP-Glc => UDP-Galf (M01004)
